One subsystem of AGORA2 Mycobacterium abscessus 9808, a genome-scale metabolic model of Mycobacterium abscessus 9808, version 2.01: 9 reactions and 22 genes.
Reactions are grouped by the subsystem they have in other AGORA2 strains.

1. Adenosine phosphosulfate reductase (Menaquinol), EC 1.8.4.8
   Menaquinol 8 + Phosphoadenosine phosphosulfate -> 2 H+ + Menaquinone 8 + adenosine 3,5-bismonophosphate(4-) + Sulfite  (cytoplasm)
   Genes: 1246644.3.2520_12.peg

2. AMP,sulfite:(FAD) oxidoreductase, EC 1.8.99.2
   AMP + FAD + 2 H+ + Sulfite <-> 5-adenylyl sulfate(2-) + FADH2  (cytoplasm)
   Genes: D498_RS0115660 and D498_RS0115640

3. Sulfite reductase (ferredoxin), EC 1.8.7.1
   3 Oxidized ferredoxin + 3 H2O + Hydrogen sulfide <-> 3 Reduced ferredoxin + 2 H+ + Sulfite  (cytoplasm)
   Genes: D498_RS0113280

4. sulfite reductase (NADPH2), EC 1.8.1.2
   5 H+ + 3 NADPH + Sulfite -> 3 H2O + Hydrogen sulfide + 3 NADP+  (cytoplasm)
   Genes: 1246644.3.2521_16.peg or 1246644.3.3215_15.peg or 1246644.3.3267_15.peg or 1246644.3.3273_15.peg

5. Sulfate adenyltransferase, EC 2.7.7.4
   ATP + GTP + H2O + sulfate -> 5-adenylyl sulfate(2-) + GDP + phosphate + Diphosphate  (cytoplasm)
   Genes: (D498_RS0113265 or D498_RS0112570 or D498_RS0101025) and (D498_RS0113270 or D498_RS0112575 or D498_RS0101020)

6. Taurine dioxygenase, EC 1.14.11.17
   2-Oxoglutarate + O2 + Taurine -> Aminoacetaldehyde + CO2 + H+ + Sulfite + Succinate  (cytoplasm)
   Genes: D498_RS0104920 or D498_RS0101160

7. FMN-dependent monooxygenase taurine
   Reduced FMN + O2 + Taurine -> Aminoacetaldehyde + FMN + H2O + H+ + Sulfite  (cytoplasm)
   Genes: D498_RS0115545

8. AMP,sulfite:thioredoxin-disulfide oxidoreductase(adenosine-5-phosphosulfate-forming), EC 1.8.4.10
   H2O + Phosphoadenosine phosphosulfate + Reduced thioredoxin -> AMP + 2 H+ + phosphate + Sulfite + Oxidized thioredoxin  (cytoplasm)
   Genes: D498_RS0113275 and D498_RS0113275

9. Thioredoxin reductase (EC 1.8.1.9)
   H+ + NADPH + Oxidized thioredoxin <-> NADP+ + Reduced thioredoxin  (cytoplasm)
   Genes: D498_RS0124430 or D498_RS0104205 or D498_RS0124435 or D498_RS0104210

Subsystem: Sulfur metabolism